Lipopolysaccharide biosynthesis in Bacteroides stercoris (metagenomic species pangenome msp_0031)
Subsystem of Gut microbiome atlas model msp_0031, a genome-scale metabolic model of Bacteroides stercoris (metagenomic species pangenome msp_0031). It holds 13 reactions.
The model file names no subsystems; reactions are grouped by the subsystem or pathway that their identifiers have in BiGG, VMH, KEGG or MetaCyc, so a group may be only a fragment of its pathway.

- H2O + Phosphoenolpyruvate + D-Arabinose5-phosphate -> Phosphate + H+ + 3-Deoxy-D-manno-octulosonate8-phosphate in the cytosol. 2-Dehydro-3-deoxy-D-octonate-8-phosphate (EC 2.5.1.55, 4.1.2.16), no gene assigned.
- H2O + 3-Deoxy-D-manno-octulosonate8-phosphate -> Phosphate + H+ + KDO in the cytosol. 3-Deoxy-D-manno-octulosonate-8-phosphate 8-phosphohydrolase (EC 3.1.3.45), no gene assigned.
- CTP + KDO -> PPi + CMP-KDO in the cytosol. CTP:3-deoxy-D-manno-octulosonate cytidylyltransferase (EC 2.7.7.38), no gene assigned.
- CMP-KDO + Lipid IV(A) <-> CMP + KDO-lipid IV(A) in the cytosol. 3-deoxy-D-manno-octulosonic acid transferase (EC 2.-.-.-), no gene assigned.
- CMP-KDO + KDO-lipid IV(A) <-> CMP + kdo2-lipid iva in the cytosol. 3-deoxy-D-manno-octulosonic acid transferase (EC 2.-.-.-), no gene assigned.
- kdo2-lipid iva + Dodecanoyl-ACP -> Lauroyl-KDO2-lipid IV(A) + ACP in the cytosol. Endotoxin Synthesis (lauroyl transferase) (EC 2.3.1.-), no gene assigned.
- ATP + D-Glycero-D-manno-heptose7-phosphate -> ADP + D-Glycero-D-manno-heptose1-7-bisphosphate in the cytosol. D-glycero-D-manno-heptose 7-phosphate kinase (EC 2.7.-.-, 2.7.1.-), no gene assigned.
- UDP-N-acetylglucosamine + HMA -> UDP-3-O-(beta-hydroxymyristoyl)-N-acetylglucosamine + ACP in the cytosol. (R)-3-Hydroxytetradecanoly-[acyl-carrier-protein]:UDP-N-acetyl- (EC 2.3.1.129), no gene assigned.
- H2O + UDP-3-O-(beta-hydroxymyristoyl)-N-acetylglucosamine -> Acetate + UDP-3-O-(beta-hydroxymyristoyl)-D-glucosamine in the cytosol. UDP-3-O-acetylglucosamine deacetylase (EC 3.5.1.-), no gene assigned.
- UDP-3-O-(beta-hydroxymyristoyl)-D-glucosamine + HMA -> H+ + UDP-2,3-bis(3-hydroxytetradecanoyl)glucosamine + ACP in the cytosol. UDP-3-O-(3-hydroxymyristoyl)glucosamine acyltransferase (EC 2.3.1.-), no gene assigned.
- H2O + UDP-2,3-bis(3-hydroxytetradecanoyl)glucosamine -> UMP + Lipid X in the cytosol. UDP-2,3-bis(3-hydroxytetradecanoyl)glucosamine diphosphatase (EC 3.6.1.-), no gene assigned.
- UDP-2,3-bis(3-hydroxytetradecanoyl)glucosamine + Lipid X <-> UDP + Lipid A disaccharide in the cytosol. UDP-2,3-bis(3-hydroxytetradecanoyl)-beta-D-glucosamine:2,3-bis-(3- (EC 2.4.1.182), no gene assigned.
- ATP + Lipid A disaccharide -> ADP + Lipid IV(A) in the cytosol. ATP:2,3,2',3'-tetrakis(3-hydroxytetradecanoyl)-D-glucosaminyl-beta- (EC 2.7.1.130), no gene assigned.